Model Exported from COBRA Toolbox (emilpaulitz/PCM): MetaCyc:TCA cycle variation V (plant)
Organism: Arabidopsis thaliana
6 reactions and 15 genes.

1. (S)-malate:NAD+ oxidoreductase (R00342), EC 1.1.1.37
   NAD+ + Malate <=> NADH + Oxaloacetate + H+, proton  (chloroplast)
   Genes: LOC117904394 or LOC117930858
   Rhea 21432, 21433; KEGG R00342; MetaNetX MNXR101439

2. acetyl-CoA:oxaloacetate C-acetyltransferase (thioester-hydrolysing) (R00351), EC 2.3.3.1, 2.3.3.3, 2.3.3.5, 2.3.3.16
   H2O, water + [FA0705] CoA 2:0 [Acetyl coenzyme A] + Oxaloacetate => CoA + H+, proton + Citrate  (chloroplast)
   Genes: lcl_NC_048443.1_prot_XP_034704625.1_42
   Rhea 16845, 16846; KEGG R00351; MetaNetX MNXR190844

3. citrate hydro-lyase (cis-aconitate-forming) (R01325), EC 4.2.1.3
   Citrate <=> H2O, water + cis-Aconitate  (chloroplast)
   Genes: LOC117908908 or LOC117926812 or lcl_NC_048434.1_prot_XP_034684539.1_1808 or lcl_NC_048442.1_prot_XP_034701992.1_1103 or lcl_NC_048449.1_prot_XP_034678632.1_756 or lcl_NC_048449.1_prot_XP_034678633.1_757
   Rhea 10228, 10229; KEGG R01325; MetaNetX MNXR154367

4. (S)-malate hydro-lyase (fumarate-forming) (R01082), EC 4.2.1.2
   Malate <=> H2O, water + Fumarate  (chloroplast)
   Genes: A0A178U603
   Rhea 12460, 12461; KEGG R01082; MetaNetX MNXR99705
   Note: Imported from aragem model, gpr from Uniprot

5. (S)-malate:NAD+ oxidoreductase (decarboxylating) (R00214), EC 1.1.1.38, 1.1.1.39
   NAD+ + Malate => NADH + CO2, carbon dioxide + Pyruvate  (chloroplast)
   Rhea 12653, 12654; KEGG R00214; MetaNetX MNXR101446
   Note: Imported from aragem model, gpr from Uniprot

6. 2-oxoglutarate:NAD+ 2-oxidoreductase (CoA-succinylating); (R08549), EC 1.2.1.105
   NAD+ + CoA + alpha-Ketoglutarate, 2-Oxoglutarate => NADH + CO2, carbon dioxide + Succinyl-CoA  (chloroplast)
   Genes: GRMZM2G152958_T02.CDS or GRMZM2G152958_T01.CDS or GRMZM2G145595_T02.CDS or GRMZM2G145595_T01.CDS or GRMZM2G073774_T01.CDS
   Rhea 27786, 27787; KEGG R08549; MetaNetX MNXR190634
   Note: Evidence and GPR from Uniprot or BRENDA

Genes: LOC117904394, LOC117930858, lcl_NC_048443.1_prot_XP_034704625.1_42, LOC117908908, LOC117926812, lcl_NC_048434.1_prot_XP_034684539.1_1808, lcl_NC_048442.1_prot_XP_034701992.1_1103, lcl_NC_048449.1_prot_XP_034678632.1_756, lcl_NC_048449.1_prot_XP_034678633.1_757, A0A178U603, GRMZM2G152958_T02.CDS, GRMZM2G152958_T01.CDS, GRMZM2G145595_T02.CDS, GRMZM2G145595_T01.CDS, GRMZM2G073774_T01.CDS